KBase model GCF_000191145.1: One carbon pool by folate
Organism: Acinetobacter pittii PHEA-2
7 reactions and 5 genes.
The model file names no subsystems; reactions are grouped by the subsystem or pathway that their identifiers have in BiGG, VMH, KEGG or MetaCyc, so a group may be only a fragment of its pathway.

1. 5-methyltetrahydrofolate:NADP+ oxidoreductase (rxn00910_c0), EC 1.5.1.20
   NADP + 5-Methyltetrahydrofolate <=> NADPH + H+ + 5-10-Methylenetetrahydrofolate  (cytosol)
   Genes: metF [BDGL_001828] and met13 [BDGL_001239]

2. 5,10-methylenetetrahydrofolate:NADP+ oxidoreductase (rxn00907_c0), EC 1.5.1.5
   NADP + 5-10-Methylenetetrahydrofolate <=> NADPH + 5-10-Methenyltetrahydrofolate  (cytosol)
   Genes: folD [BDGL_002117]

3. 5,10-Methenyltetrahydrofolate 5-hydrolase(decyclizing) (rxn01211_c0), EC 3.5.4.9
   H2O + 5-10-Methenyltetrahydrofolate <=> H+ + 10-Formyltetrahydrofolate  (cytosol)
   Genes: folD [BDGL_002117]

4. 5-methyltetrahydrofolate:NAD+ oxidoreductase (rxn04954_c0), EC 1.5.1.20
   NAD + 5-Methyltetrahydrofolate <=> NADH + H+ + 5-10-Methylenetetrahydrofolate  (cytosol)
   Genes: metF [BDGL_001828] and met13 [BDGL_001239]

5. 5-Formyltetrahydrofolate cyclo-ligase (ADP-forming) (rxn01653_c0), EC 6.3.3.2
   ATP + 5-Formyltetrahydrofolate => ADP + Phosphate + 5-10-Methenyltetrahydrofolate  (cytosol)
   Genes: BDGL_000314

6. 5,6,7,8-Tetrahydrofolate:NADP+ oxidoreductase (rxn00686_c0), EC 1.5.1.3
   NADP + Tetrahydrofolate <=> NADPH + H+ + Dihydrofolate  (cytosol)
   Genes: folA [BDGL_003369]

7. Dihydrofolate:NADP+ oxidoreductase (rxn01602_c0), EC 1.5.1.3
   NADP + Dihydrofolate <=> NADPH + H+ + Folate  (cytosol)
   Genes: folA [BDGL_003369]